Pathway: Inositol phosphate metabolism - Nostoc sp. ATCC 53789
KEGG pathway nost00562
Organism: Nostoc sp. ATCC 53789 (Prokaryotes > Bacteria > Cyanobacteriota > Nostoc)
The steps and any description are KEGG's general ones. This genome's genes are matched to them by orthology.
Class: Metabolism > Carbohydrate metabolism

Reactions
* 1D-myo-Inositol 3-phosphate => myo-Inositol. 1D-myo-Inositol 3-phosphate + H2O <=> myo-Inositol + Orthophosphate (R01187, EC 3.1.3.25). Catalysed by myo-inositol-1(or 4)-monophosphatase: GJB62_21640, GJB62_29150.
* Inositol 1-phosphate => myo-Inositol. Inositol 1-phosphate + H2O <=> myo-Inositol + Orthophosphate (R01185, EC 3.1.3.25). Catalysed by myo-inositol-1(or 4)-monophosphatase: GJB62_21640, GJB62_29150.
* Glycerone phosphate => D-Glyceraldehyde 3-phosphate. D-Glyceraldehyde 3-phosphate <=> Glycerone phosphate (R01015, EC 5.3.1.1). Catalysed by triosephosphate isomerase (TIM): GJB62_18535.
* myo-Inositol => D-Glucuronate. myo-Inositol + Oxygen <=> D-Glucuronate + H2O (R01184, EC 1.13.99.1). Catalysed by inositol oxygenase: GJB62_15710.
* myo-Inositol 4-phosphate => myo-Inositol. myo-Inositol 4-phosphate + H2O <=> myo-Inositol + Orthophosphate (R01186, EC 3.1.3.25). Catalysed by myo-inositol-1(or 4)-monophosphatase: GJB62_21640, GJB62_29150.
* Phytic acid => D-myo-Inositol 1,2,4,5,6-pentakisphosphate. Phytic acid + H2O <=> D-myo-Inositol 1,2,4,5,6-pentakisphosphate + Orthophosphate (R03371, EC 3.1.3.8). Catalysed by 3-phytase: GJB62_29900.
